Path2Models BMID000000141998: Reactions with no subsystem (part 5 of 10)
Organism: Drosophila melanogaster
1331 reactions and 1796 genes.

reaction | equation | compartment | EC | gene rule | PMID
4-Hydroxy-L-glutamate:2-oxoglutarate aminotransferase | 2-oxoglutarate + 4-hydroxy-L-glutamate(1-) ⇌ 4-hydroxy-2-oxoglutarate(2-) + L-glutamate | intracellular | 2.6.1.1, 2.6.1.23 | - | -
MNXR37110_i | ATP + an N10-formyl-tetrahydrofolate + L-glutamate ⇌ ADP + an N10-formyl-tetrahydrofolate + phosphate | intracellular | 6.3.2.17 | MetaCyc_FBGN0030407_MONOMER or MetaCyc_FBGN0051773_MONOMER | -
MNXR22733_i | 5,10-methenyl-tetrahydropteroyl-[γ-Glu](n) + H2O ⇌ an N10-formyl-tetrahydrofolate | intracellular | 3.5.4.9 | MetaCyc_FBGN0010222_MONOMER or MetaCyc_FBGN0020385_MONOMER | -
MNXR37242_i | H(+) + ATP + NADPH + L-glutamate ⇌ L-glutamic 5-semialdehyde zwitterion + NADP(+) + ADP + phosphate | intracellular | - | MetaCyc_FBGN0037146_MONOMER | -
MNXR64118_i | H(+) + dioxygen + 4,4-dimethyl-5α-cholesta-8-en-3-β-ol + NADPH ⇌ 4α-hydroxymethyl-4β-methyl-5α-cholesta-8-en-3β-ol + H2O + NADP(+) | intracellular | - | MetaCyc_FBGN0030485_MONOMER or MetaCyc_FBGN0030509_MONOMER | -
MNXR64119_i | H(+) + 4α-hydroxymethyl-4β-methyl-5α-cholesta-8-en-3β-ol + dioxygen + NADPH ⇌ 4α-formyl-4β-methyl-5α-cholesta-8-en-3β-ol + 2 H2O + NADP(+) | intracellular | - | MetaCyc_FBGN0030485_MONOMER or MetaCyc_FBGN0030509_MONOMER | -
MNXR64128_i | 4α-formyl-4β-methyl-5α-cholesta-8-en-3β-ol + dioxygen + NADPH ⇌ 4α-carboxy-4β-methyl-5α-cholesta-8-en-3β-ol + H2O + NADP(+) | intracellular | - | MetaCyc_FBGN0030485_MONOMER or MetaCyc_FBGN0030509_MONOMER | -
MNXR64129_i | 4α-carboxy-4β-methyl-5α-cholesta-8-en-3β-ol + NADP(+) ⇌ 4α-methyl-5α-cholesta-8-en-3-one + CO(2) + NADPH | intracellular | 1.1.1.170 | - | -
MNXR24658_i | H(+) + 4α-methyl-5α-cholesta-8-en-3-one + NADPH ⇌ 4alpha-methylcholest-8-en-3beta-ol + NADP(+) | intracellular | 1.1.1.270 | - | -
MNXR64133_i | H(+) + dioxygen + 4alpha-methylcholest-8-en-3beta-ol + NADPH ⇌ 4α-hydroxymethyl-5α-cholesta-8-en-3β-ol + H2O + NADP(+) | intracellular | - | MetaCyc_FBGN0030485_MONOMER or MetaCyc_FBGN0030509_MONOMER | -
MNXR64134_i | H(+) + 4α-hydroxymethyl-5α-cholesta-8-en-3β-ol + dioxygen + NADPH ⇌ 4α-formyl-5α-cholesta-8-en-3β-ol + 2 H2O + NADP(+) | intracellular | - | MetaCyc_FBGN0030485_MONOMER or MetaCyc_FBGN0030509_MONOMER | -
MNXR64097_i | H2O + 3-all-trans-hexaprenyl-4,5-dihydroxybenzoate + NADP(+) ⇌ H(+) + 3-hexaprenyl-4-hydroxybenzoate + dioxygen + NADPH | intracellular | 1.14.13.- | - | -
MNXR22941_i | 2 H(+) + diprenylphlorisovalerophenone + dioxygen ⇌ humulone + H2O | intracellular | - | - | -
MNXR62001_i | 2 H2O + 4 semiquinone ⇌ dioxygen + 4 benzenediol | intracellular | 1.10.3.2 | MetaCyc_FBGN0052557_MONOMER or MetaCyc_FBGN0259247_MONOMER | -
MNXR23938_i | H2O + (2R)-2-hydroxy-2-methylbutanenitrile + NADP(+) ⇌ H(+) + 2-methylbutyronitrile + dioxygen + NADPH | intracellular | 1.14.13.- | - | -
MNXR37901_i | H2O + 2-methylbutyronitrile ⇌ (Z)-2-methylbutanal oxime | intracellular | 1.14.13.- | - | -
MNXR20456_i | 2 H(+) + 2 H2O + 2 1-pyrroline-3-hydroxy-5-carboxylate ⇌ dioxygen + 2 trans-4-hydroxy-L-proline zwitterion | intracellular | 1.5.99.- | MetaCyc_FBGN0003423_MONOMER | -
S-sulfanylglutathione:oxygen oxidoreductase | H2O + S-sulfanylglutathionate(1-) + dioxygen ⇌ H(+) + glutathione + HSO(3)(-) | intracellular | 1.13.11.18 | - | -
MNXR20655_i | 2 glutathione + an oxidized glutaredoxin ⇌ glutathione disulfide(2-) + a reduced glutaredoxin | intracellular | 1.8.4.- | - | -
MNXR24028_i | H2O + arsenite(1-) + an oxidized glutaredoxin ⇌ a reduced glutaredoxin + arsenate(2-) | intracellular | 1.20.4.1 | - | -
MNXR37677_i | purine ribonucleoside + arsenate(2-) ⇌ ribose-1-arsenate + purine nucleobase | intracellular | 2.4.2.1 | MetaCyc_FBGN0035348_MONOMER or MetaCyc_FBGN0034898_MONOMER | -
MNXR22786_i | H(+) + ribose-1-arsenate + dihydrolipoate ⇌ lipoate + aldehydo-D-ribose + arsenite(1-) | intracellular | - | - | -
MNXR24255_i | beta-D-ribose ⇌ aldehydo-D-ribose | intracellular | - | - | -
MNXR23282_i | H(+) + aldehydo-D-ribose + nicotinamide ⇌ beta-nicotinamide D-riboside + H2O | intracellular | 3.2.2.- | - | -
MNXR62118_i | H(+) + ADP + D-ribose 5-phosphate ⇌ aldehydo-D-ribose + ATP | intracellular | 2.7.1.15 | MetaCyc_FBGN0025640_MONOMER or MetaCyc_FBGN0032424_MONOMER | -
MNXR20082_i | H2O + adenosine ⇌ adenine + aldehydo-D-ribose | intracellular | 3.2.2.7 | - | -
MNXR24172_i | H2O + guanosine ⇌ aldehydo-D-ribose + guanine | intracellular | 3.2.2.1 | - | -
MNXR20463_i | H2O + inosine ⇌ aldehydo-D-ribose + hypoxanthine | intracellular | 3.2.2.2 | - | -
MNXR22620_i | H2O + cis-zeatin riboside ⇌ aldehydo-D-ribose + cis-zeatin | intracellular | - | - | -
MNXR24171_i | H2O + xanthosine ⇌ aldehydo-D-ribose + 9H-xanthine | intracellular | 3.2.2.1 | - | -
RXN0-902 | hypoxanthine + H2O ⇌ 2 H(+) + 9H-xanthine | intracellular | - | - | -
MNXR63255_i | H(+) + cis-zeatin-7-N-glucoside + UDP ⇌ cis-zeatin + UDP-D-glucose(2-) | intracellular | 2.4.1.- | MetaCyc_FBGN0011591_MONOMER or MetaCyc_FBGN0026315_MONOMER or MetaCyc_FBGN0027074_MONOMER | -
MNXR63257_i | H(+) + UDP + O-beta-D-glucosyl-trans-zeatin ⇌ cis-zeatin + UDP-D-glucose(2-) | intracellular | 2.4.1.215 | MetaCyc_FBGN0011591_MONOMER or MetaCyc_FBGN0026315_MONOMER or MetaCyc_FBGN0027074_MONOMER | -
MNXR63256_i | H(+) + cis-zeatin-9-N-glucoside + UDP ⇌ cis-zeatin + UDP-D-glucose(2-) | intracellular | 2.4.1.- | MetaCyc_FBGN0011591_MONOMER or MetaCyc_FBGN0026315_MONOMER or MetaCyc_FBGN0027074_MONOMER | -
MNXR63878_i | H(+) + UDP + glucosyl-(heptosyl)2-Kdo2-lipid A ⇌ UDP-D-glucose(2-) + (heptosyl)2-Kdo2-lipid A | intracellular | 2.4.1.- | - | -
MNXR37951_i | H(+) + ADP + (heptosyl)2-Kdo2-lipid A ⇌ ADP-L-glycero-beta-D-manno-heptose + heptosyl-Kdo2-lipid A | intracellular | 2.-.-.- | - | -
MNXR37961_i | H(+) + ADP + lipid A-core ⇌ ADP-L-glycero-beta-D-manno-heptose + galactosyl-(glucosyl)3-(heptosyl)3-Kdo2-lipid A-bisphosphate | intracellular | 2.4.-.- | - | -
MNXR63881_i | H(+) + UDP + galactosyl-(glucosyl)3-(heptosyl)3-Kdo2-lipid A-bisphosphate ⇌ UDP-D-glucose(2-) + galactosyl-(glucosyl)2-(heptosyl)3-Kdo2-lipid A-bisphosphate | intracellular | 2.4.1.58 | - | -
MNXR63880_i | H(+) + UDP + galactosyl-(glucosyl)2-(heptosyl)3-Kdo2-lipid A-bisphosphate ⇌ UDP-D-glucose(2-) + galactosyl-glucosyl-(heptosyl)3-Kdo2-lipid A-bisphosphate | intracellular | 2.4.1.73 | - | -
MNXR63879_i | H(+) + UDP + galactosyl-glucosyl-(heptosyl)3-Kdo2-lipid A-bisphosphate ⇌ UDP-alpha-D-galactose + glucosyl-(heptosyl)3-Kdo2-lipid A-bisphosphate | intracellular | 2.4.1.44 | - | -
MNXR37957_i | H(+) + ADP + glucosyl-(heptosyl)3-Kdo2-lipid A-bisphosphate ⇌ ATP + glucosyl-(heptosyl)3-Kdo2-lipid A-phosphate | intracellular | 2.7.1.- | - | -
MNXR37956_i | H(+) + ADP + glucosyl-(heptosyl)3-Kdo2-lipid A-phosphate ⇌ ADP-L-glycero-beta-D-manno-heptose + glucosyl-(heptosyl)2-Kdo2-lipid A-phosphate | intracellular | 2.4.-.- | - | -
MNXR37955_i | H(+) + ADP + glucosyl-(heptosyl)2-Kdo2-lipid A-phosphate ⇌ ATP + glucosyl-(heptosyl)2-Kdo2-lipid A | intracellular | 2.7.1.- | - | -
MNXR37953_i | 2 H(+) + ADP-L-glycero-beta-D-manno-heptose + Kdo2-lipid A(6-) ⇌ ADP + heptosyl-Kdo2-lipid A | intracellular | 2.4.-.- | - | -
MNXR61526_i | H(+) + β-D-galactosyl-(1->4)-β-D-xylosyl-[core protein] + UDP ⇌ O-β-D-xylosyl-[core protein] + UDP-alpha-D-galactose | intracellular | 2.4.1.133 | MetaCyc_FBGN0039258_MONOMER | -
MNXR61595_i | UDP-alpha-D-xylose + a core protein L-serine ⇌ O-β-D-xylosyl-[core protein] + UDP | intracellular | 2.4.2.26 | MetaCyc_FBGN0015360_MONOMER | -
UDPgalactose:2-(2-hydroxyacyl)sphingosine 1-beta-D-galactosyl transferase | H(+) + UDP + 1-(beta-D-galactosyl)-2-(2-hydroxyacyl)sphingosine ⇌ 2-(2-hydroxyacyl)sphingosine + UDP-alpha-D-galactose | intracellular | 2.4.1.45 | MetaCyc_FBGN0039085_MONOMER or MetaCyc_FBGN0039086_MONOMER or MetaCyc_FBGN0039087_MONOMER or MetaCyc_FBGN0040257_MONOMER or MetaCyc_FBGN0027070_MONOMER | -
MNXR63660_i | H(+) + UDP + oleanolate 3-beta-D-glucuronoside-(3,1)-galactoside-28-glucoside ⇌ oleanolate 3-beta-D-glucuronoside-28-glucoside + UDP-alpha-D-galactose | intracellular | 2.4.1.- | - | -
MNXR63659_i | UDP-D-glucose(2-) + oleanolate 3 beta-D-glucuronoside ⇌ oleanolate 3-beta-D-glucuronoside-28-glucoside + UDP | intracellular | 2.4.1.- | - | -
MNXR61539_i | H(+) + α-D-galactosyl-(1,3)-β-D-galactosyl-(1,4)-N-acetyl-D-glucosaminyl-[glycoprotein] + UDP ⇌ β-D-galactosyl-1,4-N-acetyl-β-D-glucosaminyl-[glycoprotein] + UDP-alpha-D-galactose | intracellular | 2.4.1.87 | MetaCyc_FBGN0039258_MONOMER or MetaCyc_FBGN0035558_MONOMER or MetaCyc_FBGN0053145_MONOMER or MetaCyc_FBGN0050037_MONOMER or MetaCyc_FBGN0031986_MONOMER or MetaCyc_FBGN0030984_MONOMER or MetaCyc_FBGN0000221_MONOMER or MetaCyc_FBGN0033315_MONOMER or MetaCyc_FBGN0085481_MONOMER or MetaCyc_FBGN0085480_MONOMER or MetaCyc_FBGN0039378_MONOMER or MetaCyc_FBGN0031491_MONOMER | -
MNXR61538_i | H(+) + UDP + N-acetyl-β-D-glucosaminyl-1,6-β-D-galactosyl-1,4-N-acetyl-D-glucosaminyl-[glycoprotein] ⇌ UDP-N-acetyl-alpha-D-glucosamine(2-) + β-D-galactosyl-1,4-N-acetyl-β-D-glucosaminyl-[glycoprotein] | intracellular | 2.4.1.150 | MetaCyc_FBGN0031738_MONOMER | -
MNXR61537_i | H(+) + UDP + N-acetyl-β-D-glucosaminyl-1,3-β-D-galactosyl-1,4-N-acetyl-D-glucosaminyl-[glycoprotein] ⇌ UDP-N-acetyl-alpha-D-glucosamine(2-) + β-D-galactosyl-1,4-N-acetyl-β-D-glucosaminyl-[glycoprotein] | intracellular | 2.4.1.149 | MetaCyc_FBGN0041706_MONOMER or MetaCyc_FBGN0031732_MONOMER or MetaCyc_FBGN0032457_MONOMER | -
MNXR61957_i | H(+) + 1,4-β-D-galactosyl-(α-1,3-L-fucosyl)-N-acetyl-D-glucosaminyl-[glycoprotein] + GDP(2-) ⇌ GDP-beta-L-fucose(2-) + β-D-galactosyl-1,4-N-acetyl-β-D-glucosaminyl-[glycoprotein] | intracellular | 2.4.1.152 | MetaCyc_FBGN0044872_MONOMER or MetaCyc_FBGN0035217_MONOMER or MetaCyc_FBGN0032117_MONOMER | -
MNXR56643_i | H(+) + GDP-beta-L-fucose(2-) + N(4)-{N-acetyl-beta-D-glucosaminyl-(1->2)-alpha-D-mannosyl-(1->3)-[N-acetyl-beta-D-glucosaminyl-(1->2)-alpha-D-mannosyl-(1->6)]-beta-D-mannosyl-(1->4)-N-acetyl-beta-D-glucosaminyl-(1->4)-N-acetyl-beta-D-glucosaminyl}-L-asparagine ⇌ H(+) + GDP(2-) + N(4)-\{N-acetyl-beta-D-glucosaminyl-(1->2)-alpha-D-mannosyl-(1->3)-[N-acetyl-beta-D-glucosaminyl-(1->2)-alpha-D-mannosyl-(1->6)]-beta-D-mannosyl-(1->4)-N-acetyl-beta-D-glucosaminyl-(1->4)-[alpha-L-fucosyl-(1->3)]-N-acetyl-beta-D-glucosaminyl\}-L-asparagine zwitterion | intracellular | 2.4.1.214 | MetaCyc_FBGN0035217_MONOMER or MetaCyc_FBGN0044872_MONOMER or MetaCyc_FBGN0032117_MONOMER or MetaCyc_FBGN0036485_MONOMER | -
3.6.1.50-RXN | H2O + GTP ⇌ phosphate + GDP(2-) | intracellular | - | MetaCyc_FBGN0052776_MONOMER or MetaCyc_FBGN0037357_MONOMER | -
MNXR61863_i | H(+) + GDP(2-) + alginate ⇌ GDP-D-mannuronate + alginate | intracellular | 2.4.1.33 | - | -
MNXR24044_i | alginate ⇌ GDP-guluronate + GDP-D-mannuronate | intracellular | - | - | -
3.6.1.49-RXN | H2O + GTP ⇌ phosphate + GDP(2-) | intracellular | - | MetaCyc_FBGN0085437_MONOMER or MetaCyc_FBGN0032821_MONOMER or MetaCyc_FBGN0020278_MONOMER or MetaCyc_FBGN0039883_MONOMER | -
MNXR63277_i | H(+) + a mannosyl-(N-acetylglucosaminyl)2-diphosphodolichol + GDP-alpha-D-mannose ⇌ H(+) + a (mannosyl)2-(N-acetylglucosaminyl)2-diphosphodolichol + GDP(2-) | intracellular | 2.4.1.132 | MetaCyc_FBGN0035002_MONOMER or MetaCyc_FBGN0015562_MONOMER or MetaCyc_FBGN0011297_MONOMER or MetaCyc_FBGN0035464_MONOMER or MetaCyc_FBGN0039293_MONOMER | -
3.6.1.47-RXN | H2O + GTP ⇌ phosphate + GDP(2-) | intracellular | - | MetaCyc_FBGN0015793_MONOMER or MetaCyc_FBGN0025836_MONOMER or MetaCyc_FBGN0086901_MONOMER or MetaCyc_FBGN0259169_MONOMER or MetaCyc_FBGN0086356_MONOMER or MetaCyc_FBGN0045843_MONOMER or MetaCyc_FBGN0030893_MONOMER or MetaCyc_FBGN0030286_MONOMER | -
MNXR64099_i | H(+) + mannosyl-inositol-phosphorylceramide + GDP(2-) ⇌ inositol-P-ceramide + GDP-alpha-D-mannose | intracellular | 2.4.1.- | - | -
MNXR64098_i | H(+) + an α hydroxyphytoceramide + an inositol phosphate ⇌ inositol-P-ceramide + H2O | intracellular | 2.4.1.- | - | -
MNXR61530_i | H(+) + a mannosyl-(N-acetylglucosaminyl)2-diphosphodolichol + GDP(2-) ⇌ H(+) + an (N-acetylglucosaminyl)2-diphosphodolichol + GDP-alpha-D-mannose | intracellular | 2.4.1.142 | - | -
MNXR61529_i | H(+) + an (N-acetylglucosaminyl)2-diphosphodolichol + UDP ⇌ an N-acetylglucosaminyl-diphosphodolichol + UDP-N-acetyl-alpha-D-glucosamine(2-) | intracellular | 2.4.1.141 | - | -
MNXR63412_i | H(+) + N-acetyl-β-D-glucosaminyl-1,2-α-D-mannosyl-1,6-(N-acetyl-β-D-glucosaminyl-1,2-α-D-mannosyl-1,3)-β-D-mannosyl-[glycoprotein] + UDP ⇌ α-D-mannosyl-1,6-(N-acetyl-β-D-glucosaminyl-1,2-α-D-mannosyl-1,3)-β-D-mannosyl-[glycoprotein] + UDP-N-acetyl-alpha-D-glucosamine(2-) | intracellular | 2.4.1.143 | MetaCyc_FBGN0039738_MONOMER | -
MNXR56854_i | H(+) + UDP + N-acetyl-β-D-glucosaminyl-1,2-α-D-mannosyl-1,3-(R1)-β-D-mannosyl-R2 ⇌ UDP-N-acetyl-alpha-D-glucosamine(2-) + α-D-mannosyl-1,3-(R1)-β-D-mannosyl-R2 | intracellular | 2.4.1.101 | MetaCyc_FBGN0034521_MONOMER | -
UDP-N-acetyl-D-glucosamine:undecaprenyl-phosphate N-acetyl-D-glucosamine phosphotransferase | UDP-N-acetyl-alpha-D-glucosamine(2-) + ditrans,octacis-undecaprenyl phosphate ⇌ N-acetyl-D-glucosaminyldiphospho-ditrans,octacis-undecaprenol + UMP(2-) | intracellular | 2.7.8.33 | - | -
UMPKI-RXN | ATP + UMP(2-) ⇌ ADP + UDP | intracellular | - | MetaCyc_FBGN0028833_MONOMER | -
MNXR64216_i | H2O + UDP-sugar ⇌ 2 H(+) + alpha-D-hexose 1-phosphate(2-) + UMP(2-) | intracellular | 3.6.1.45 | - | -
RXN-9671 | a UDP-N-acetylmuramoyl-pentapeptide: + ditrans,octacis-undecaprenyl phosphate ⇌ a N-acetylmuramoyl-pentapeptide-diphosphoundecaprenol: + UMP(2-) | intracellular | - | MetaCyc_FBGN0243511_MONOMER | -
MNXR36198_i | UDP-N-acetylmuramoyl-L-alanyl-gamma-D-glutamyl-L-lysyl-D-alanyl-D-alanine(3-) + ditrans,octacis-undecaprenyl phosphate ⇌ undecaprenyldiphosphonato-N-acetylmuramoyl-L-alanyl-D-gamma-glutamyl-L-lysyl-D-alanyl-D-alanine + UMP(2-) | intracellular | 2.7.8.13 | MetaCyc_FBGN0243511_MONOMER or MetaCyc_FBGN0032477_MONOMER | -
RXN-9672 | a N-acetylmuramoyl-pentapeptide-diphosphoundecaprenol: + UDP-N-acetyl-alpha-D-glucosamine(2-) ⇌ a lipid II + UDP | intracellular | - | - | -
MNXR56888_i | H(+) + UDP + beta-D-ManNAcA-(1->4)-alpha-D-GlcNAc-1-diphospho-ditrans,octacis-undecaprenol ⇌ N-acetyl-D-glucosaminyldiphospho-ditrans,octacis-undecaprenol + UDP-N-acetyl-beta-D-mannosaminouronate | intracellular | 2.4.1.180 | - | -
MNXR64215_i | H2O + 2 NAD(+) + UDP-N-acetyl-alpha-D-mannosamine ⇌ 3 H(+) + 2 NADH(2-) + UDP-N-acetyl-beta-D-mannosaminouronate | intracellular | 1.1.1.- | - | -
MNXR37190_i | H(+) + NADH(2-) + beta-D-fructofuranose 6-phosphate(2-) ⇌ NAD(+) + D-mannitol 1-phosphate | intracellular | 1.1.1.17 | - | -
MNXR33003_i | H2O + D-mannitol 1-phosphate ⇌ D-mannitol + phosphate | intracellular | 3.1.3.22 | - | -
mannitol:NAD+ 1-oxidoreductase | H(+) + NADH(2-) + D-mannopyranose ⇌ D-mannitol + NAD(+) | intracellular | 1.1.1.255 | - | -
MNXR4977_i | H(+) + NADH(2-) + D-tagaturonate ⇌ D-altronate + NAD(+) | intracellular | 1.1.1.58 | - | -
MNXR22914_i | H(+) + NADH(2-) + 3-methylthiopropanal ⇌ 3-methylthiopropanol + NAD(+) | intracellular | 1.1.1.1 | MetaCyc_FBGN0011768_MONOMER or MetaCyc_FBGN0011693_MONOMER or MetaCyc_FBGN0036620_MONOMER or MetaCyc_FBGN0042137_MONOMER or MetaCyc_FBGN0017482_MONOMER or MetaCyc_FBGN0000055_MONOMER or MetaCyc_FBGN0000056_MONOMER or MetaCyc_FBGN0000640_MONOMER | -
MNXR20192_i | H(+) + NADH(2-) + 3-dehydrocarnitine ⇌ (R)-carnitine + NAD(+) | intracellular | 1.1.1.108 | - | -
MNXR19210_i | CO(2) + (R)-carnitine + succinate(2-) ⇌ 2-oxoglutarate + dioxygen + 4-(trimethylammonio)butanoate | intracellular | 1.14.11.1 | MetaCyc_FBGN0014903_MONOMER or MetaCyc_FBGN0030575_MONOMER or MetaCyc_FBGN0038795_MONOMER or MetaCyc_FBGN0033830_MONOMER | -
MNXR37807_i | CO(2) + succinate(2-) + formaldehyde + a [protein]-L-lysine ⇌ 2-oxoglutarate + dioxygen + protein N6-methyl-L-lysine | intracellular | - | MetaCyc_FBGN0033233_MONOMER or MetaCyc_FBGN0053182_MONOMER | -
MNXR62060_i | CO(2) + succinate(2-) + peptide-3-hydroxy-L-aspartate ⇌ a [protein]-L-aspartate + 2-oxoglutarate + dioxygen | intracellular | 1.14.11.16 | MetaCyc_FBGN0034075_MONOMER | -
MNXR19607_i | 2 H(+) + a [2-oxoglutarate dehydrogenase E2 protein] N6-lipoyl-L-lysine + 2-oxoglutarate ⇌ a [2-oxoglutarate dehydrogenase E2 protein] N6-S-succinyldihydrolipoyl-L-lysine + CO(2) | intracellular | 1.2.4.2 | MetaCyc_FBGN0039827_MONOMER or MetaCyc_FBGN0010352_MONOMER or MetaCyc_FBGN0035240_MONOMER | -
MNXR63852_i | H(+) + a [2-oxoglutarate dehydrogenase E2 protein] N6-dihydrolipoyl-L-lysine + succinyl-CoA ⇌ CoA + a [2-oxoglutarate dehydrogenase E2 protein] N6-S-succinyldihydrolipoyl-L-lysine | intracellular | 2.3.1.61 | MetaCyc_FBGN0037891_MONOMER | -
MNXR1784_i | H(+) + 3-decaprenyl-4-hydroxy-5-methoxybenzoate ⇌ CO(2) + 2-decaprenyl-6-methoxyphenol | intracellular | 4.1.1.- | - | -
MNXR23722_i | H2O + NADP(+) + 2-decaprenyl-6-methoxyhydroquinone ⇌ H(+) + dioxygen + 2-decaprenyl-6-methoxyphenol + NADPH | intracellular | 1.14.13.- | - | -
MNXR63285_i | H(+) + dioxygen + NADPH + carnitine ⇌ D,L-malic semialdehyde + H2O + trimethylamine + NADP(+) | intracellular | - | - | -
MNXR63288_i | 2 H(+) + NADPH + (S)-malate ⇌ D,L-malic semialdehyde + H2O + NADP(+) | intracellular | 1.2.1.5 | MetaCyc_FBGN0010548_MONOMER | -
Alditol:NADP+ 1-oxidoreductase | H(+) + NADPH + an aldose ⇌ NADP(+) + polyol | intracellular | 1.1.1.21 | MetaCyc_FBGN0027552_MONOMER or MetaCyc_FBGN0035476_MONOMER or MetaCyc_FBGN0036183_MONOMER or MetaCyc_FBGN0036290_MONOMER or MetaCyc_FBGN0086254_MONOMER or MetaCyc_FBGN0033101_MONOMER | -
MNXR27149_i | H(+) + 3-keto-beta-D-galactose + NADPH ⇌ beta-D-galactose + NADP(+) | intracellular | 1.1.1.- | - | -
MNXR8754_i | beta-D-galactose ⇌ alpha-D-galactose | intracellular | 5.1.3.3, 5.1.3.- | MetaCyc_FBGN0028540_MONOMER or MetaCyc_FBGN0030525_MONOMER or MetaCyc_FBGN0035679_MONOMER or MetaCyc_FBGN0043783_MONOMER or MetaCyc_FBGN0052445_MONOMER | -
MNXR20373_i | H(+) + alpha-D-galactose 1-phosphate(2-) + ADP ⇌ ATP + alpha-D-galactose | intracellular | 2.7.1.6 | MetaCyc_FBGN0035950_MONOMER | -
MNXR20123_i | H2O + beta-melibiose ⇌ beta-D-glucose + alpha-D-galactose | intracellular | 3.2.1.22 | MetaCyc_FBGN0034117_MONOMER | -
MNXR9813_i | H2O + beta-D-glucosyl-(1<->1)-ceramide ⇌ N-acylsphingosine + beta-D-glucose | intracellular | 3.2.1.45, 3.2.1.62 | MetaCyc_FBGN0051413_MONOMER or MetaCyc_FBGN0051148_MONOMER or MetaCyc_FBGN0051414_MONOMER | -
MNXR56237_i | 2 H(+) + N-acylsphingosine ⇌ N-acyl-sphinganine | intracellular | - | - | -
MNXR61900_i | H(+) + UDP + D-glucosyl-N-acylsphingosine ⇌ N-acylsphingosine + UDP-D-glucose(2-) | intracellular | 2.4.1.80 | MetaCyc_FBGN0067102_MONOMER | -
MNXR63248_i | H(+) + dihydrozeatin-9-N-glucoside + UDP ⇌ dihydrozeatin + UDP-D-glucose(2-) | intracellular | 2.4.1.- | MetaCyc_FBGN0011591_MONOMER or MetaCyc_FBGN0026315_MONOMER or MetaCyc_FBGN0027074_MONOMER | -
MNXR63247_i | H(+) + UDP + dihydrozeatin-7-N-glucose ⇌ dihydrozeatin + UDP-D-glucose(2-) | intracellular | 2.4.1.- | MetaCyc_FBGN0011591_MONOMER or MetaCyc_FBGN0026315_MONOMER or MetaCyc_FBGN0027074_MONOMER | -
MNXR63249_i | H(+) + UDP + isopentenyladenine-7-N-glucoside ⇌ N(6)-dimethylallyladenine + UDP-D-glucose(2-) | intracellular | 2.4.1.- | MetaCyc_FBGN0011591_MONOMER or MetaCyc_FBGN0026315_MONOMER or MetaCyc_FBGN0027074_MONOMER | -
MNXR63250_i | H(+) + UDP + isopentenyladenine-9-N-glucoside ⇌ N(6)-dimethylallyladenine + UDP-D-glucose(2-) | intracellular | 2.4.1.- | MetaCyc_FBGN0011591_MONOMER or MetaCyc_FBGN0026315_MONOMER or MetaCyc_FBGN0027074_MONOMER | -
MNXR63367_i | a glucosylated glycogenin + UDP ⇌ a glucosylated glycogenin + UDP-D-glucose(2-) | intracellular | 2.4.1.11 | MetaCyc_FBGN0022803_MONOMER or MetaCyc_FBGN0038293_MONOMER | -
MNXR22897_i | glycogen ⇌ a glucosylated glycogenin | intracellular | 2.4.1.18 | MetaCyc_FBGN0053138_MONOMER | -
MNXR63664_i | H(+) + oleanolate-3-beta-D-glucuronoside-(3,1)-galactoside-(4,1)-glucoside + UDP ⇌ UDP-D-glucose(2-) + oleanolate 3-beta-D-glucuronoside-(3,1)-galactoside | intracellular | 2.4.1.- | - | -
MNXR63661_i | UDP + oleanolate 3-beta-D-glucuronoside-(3,1)-galactoside-28-glucoside ⇌ UDP-D-glucose(2-) + oleanolate 3-beta-D-glucuronoside-(3,1)-galactoside | intracellular | 2.4.1.- | - | -
MNXR63658_i | H(+) + UDP + oleanolate 3-beta-D-glucuronoside-(3,1)-galactoside ⇌ oleanolate 3 beta-D-glucuronoside + UDP-alpha-D-galactose | intracellular | 2.4.1.- | - | -
MNXR63657_i | H(+) + UDP + oleanolate 3 beta-D-glucuronoside ⇌ oleanolate + UDP-alpha-D-glucuronate(3-) | intracellular | 2.4.1.17 | MetaCyc_FBGN0030662_MONOMER or MetaCyc_FBGN0066114_MONOMER or MetaCyc_FBGN0026314_MONOMER or MetaCyc_FBGN0026315_MONOMER or MetaCyc_FBGN0038082_MONOMER or MetaCyc_FBGN0038083_MONOMER or MetaCyc_FBGN0038886_MONOMER or MetaCyc_FBGN0040250_MONOMER or MetaCyc_FBGN0040251_MONOMER or MetaCyc_FBGN0040252_MONOMER or MetaCyc_FBGN0040253_MONOMER or MetaCyc_FBGN0040255_MONOMER or MetaCyc_FBGN0040256_MONOMER or MetaCyc_FBGN0040257_MONOMER or MetaCyc_FBGN0040259_MONOMER or MetaCyc_FBGN0051002_MONOMER or MetaCyc_FBGN0036144_MONOMER or MetaCyc_FBGN0036842_MONOMER or MetaCyc_FBGN0000044_MONOMER or MetaCyc_FBGN0020245_MONOMER or MetaCyc_FBGN0026754_MONOMER or MetaCyc_FBGN0027073_MONOMER or MetaCyc_FBGN0029175_MONOMER or MetaCyc_FBGN0034605_MONOMER or MetaCyc_FBGN0040091_MONOMER or MetaCyc_FBGN0026755_MONOMER or MetaCyc_FBGN0026756_MONOMER or MetaCyc_FBGN0031887_MONOMER or MetaCyc_FBGN0032135_MONOMER or MetaCyc_FBGN0032684_MONOMER or MetaCyc_FBGN0032713_MONOMER or MetaCyc_FBGN0040260_MONOMER or MetaCyc_FBGN0040261_MONOMER or MetaCyc_FBGN0040262_MONOMER | -
MNXR61528_i | UDP + β-D-glucuronosyl-(1->3)-β-D-galactosyl-(1->3)-β-D-galactosyl-(1->4)-β-D-xylosyl-[core protein] ⇌ β-D-galactosyl-(1->3)-β-D-galactosyl-(1->4)-β-D-xylosyl-[core protein] + UDP-alpha-D-glucuronate(3-) | intracellular | 2.4.1.135 | MetaCyc_FBGN0066114_MONOMER or MetaCyc_FBGN0036144_MONOMER or MetaCyc_FBGN0032135_MONOMER | -
MNXR61576_i | H(+) + UDP + a galactosyl-(1->3)-[α-L-fucosyl(1->2)]-D-galactosyl-R ⇌ a glycoprotein-α-L-fucosyl-(1,2)-D-galactose + UDP-alpha-D-galactose | intracellular | 2.4.1.37 | MetaCyc_FBGN0032117_MONOMER | -
MNXR61523_i | H(+) + UDP + β-D-galactosyl-1,3-N-acetyl-D-galactosaminyl-[glycoprotein] ⇌ N-acetyl-D-galactosaminoglycan + UDP-alpha-D-galactose | intracellular | 2.4.1.122 | MetaCyc_FBGN0032078_MONOMER | -
MNXR63253_i | H(+) + UDP + kinetin-7-N-glucoside ⇌ kinetin + UDP-D-glucose(2-) | intracellular | 2.4.1.- | MetaCyc_FBGN0011591_MONOMER or MetaCyc_FBGN0026315_MONOMER or MetaCyc_FBGN0027074_MONOMER | -
MNXR63254_i | H(+) + UDP + kinetin-9-N-glucoside ⇌ kinetin + UDP-D-glucose(2-) | intracellular | 2.4.1.- | MetaCyc_FBGN0011591_MONOMER or MetaCyc_FBGN0026315_MONOMER or MetaCyc_FBGN0027074_MONOMER | -
MNXR63246_i | H(+) + trans-zeatin-O-glucoside + UDP ⇌ UDP-D-glucose(2-) + zeatin | intracellular | 2.4.1.203 | MetaCyc_FBGN0011591_MONOMER or MetaCyc_FBGN0026315_MONOMER or MetaCyc_FBGN0027074_MONOMER | -
MNXR63244_i | H(+) + UDP + trans-zeatin-7-N-glucoside ⇌ UDP-D-glucose(2-) + zeatin | intracellular | 2.4.1.- | MetaCyc_FBGN0011591_MONOMER or MetaCyc_FBGN0026315_MONOMER or MetaCyc_FBGN0027074_MONOMER | -
MNXR63245_i | H(+) + UDP + trans-zeatin-9-N-glucoside ⇌ UDP-D-glucose(2-) + zeatin | intracellular | 2.4.1.- | MetaCyc_FBGN0011591_MONOMER or MetaCyc_FBGN0026315_MONOMER or MetaCyc_FBGN0027074_MONOMER | -
MNXR63663_i | H(+) + oleanolate-3-beta-D-glucuronoside-(3,1)-galactoside-(4,1)-glucoside-28-glucoside + UDP ⇌ UDP-D-glucose(2-) + oleanolate 3-beta-D-glucuronoside-(3,1)-galactoside-28-glucoside | intracellular | 2.4.1.- | - | -
MNXR63258_i | H(+) + UDP + trans-zeatin-O-glucoside-7-N-glucoside ⇌ trans-zeatin-O-glucoside + UDP-D-glucose(2-) | intracellular | 2.4.1.- | MetaCyc_FBGN0011591_MONOMER or MetaCyc_FBGN0026315_MONOMER or MetaCyc_FBGN0027074_MONOMER | -
UDPglucose:gallate beta-D-glucosyltransferase | 1-O-galloyl-beta-D-glucose + UDP ⇌ UDP-D-glucose(2-) + gallate | intracellular | 2.4.1.136 | - | -
MNXR63251_i | H(+) + benzyladenine-7-N-glucoside + UDP ⇌ N-benzyladenine + UDP-D-glucose(2-) | intracellular | 2.4.1.- | MetaCyc_FBGN0011591_MONOMER or MetaCyc_FBGN0026315_MONOMER or MetaCyc_FBGN0027074_MONOMER | -
MNXR63252_i | H(+) + benzyladenine-9-N-glucoside + UDP ⇌ N-benzyladenine + UDP-D-glucose(2-) | intracellular | 2.4.1.- | MetaCyc_FBGN0011591_MONOMER or MetaCyc_FBGN0026315_MONOMER or MetaCyc_FBGN0027074_MONOMER | -
MNXR63662_i | oleanolate-3-beta-D-glucuronoside-(3,1)-galactoside-(4,1)-glucoside-28-glucoside + UDP ⇌ oleanolate-3-beta-D-glucuronoside-(3,1)-galactoside-(4,1)-glucoside + UDP-D-glucose(2-) | intracellular | 2.4.1.- | - | -
MNXR63387_i | H(+) + UDP + D-glucosyl-N-acylsphingosine ⇌ UDP-D-glucose(2-) + a plant ceramide (I) | intracellular | 2.4.1.80 | MetaCyc_FBGN0067102_MONOMER | -
MNXR63388_i | Plant-Ceramides-III + H2O + NADP(+) ⇌ a plant ceramide (I) + NADPH | intracellular | - | - | -
MNXR22938_i | H(+) + Plant-Ceramide-Phosphate + ADP ⇌ ATP + a plant ceramide (I) | intracellular | 2.7.1.138 | - | -
MNXR22935_i | a plant ceramide (I) ⇌ Plant-Ceramides-II | intracellular | - | - | -
MNXR22934_i | an inositolphosphorylceramide + 1,2-diacyl-sn-glycerol ⇌ a plant ceramide (I) + a 1-phosphatidyl-1D-myo-inositol | intracellular | - | - | -
MNXR61552_i | H(+) + a 6-(N-acetyl-D-glucosaminyl)-1-phosphatidyl-1D-myo-inositol + UDP ⇌ UDP-N-acetyl-alpha-D-glucosamine(2-) + a 1-phosphatidyl-1D-myo-inositol | intracellular | 2.4.1.198 | MetaCyc_FBGN0037915_MONOMER or MetaCyc_FBGN0086448_MONOMER or MetaCyc_FBGN0035435_MONOMER or MetaCyc_FBGN0034270_MONOMER | -
MNXR63414_i | H(+) + UDP + N-acetyl-β-D-glucosaminyl-1,4-(N-acetyl-D-glucosaminyl-1,2)-α-D-mannosyl-1,3-(β-N-acetyl-D-glucosaminyl-1,2-α-D-mannosyl-1,6)-β-D-mannosyl-R ⇌ (N-acetyl-β-D-glucosaminyl-1,2)-α-D-mannosyl-1,3-(β-N-acetyl-D-glucosaminyl-1,2-α-D-mannosyl-1,6)-β-D-mannosyl-R + UDP-N-acetyl-alpha-D-glucosamine(2-) | intracellular | 2.4.1.145 | MetaCyc_FBGN0036446_MONOMER or MetaCyc_FBGN0036447_MONOMER | -
MNXR5195_i | UDP-N-acetyl-alpha-D-glucosamine(2-) ⇌ UDP-N-acetyl-D-galactosamine | intracellular | 5.1.3.7 | - | -
MNXR61570_i | H(+) + N-acetyl-β-D-galactosaminyl-(1->4)-N-acetyl-β-D-glucosaminyl-[glycoprotein] + UDP ⇌ N-acetyl-β-D-glucosaminyl-[glycoprotein] + UDP-N-acetyl-D-galactosamine | intracellular | 2.4.1.244 | MetaCyc_FBGN0027538_MONOMER or MetaCyc_FBGN0033500_MONOMER or MetaCyc_FBGN0039625_MONOMER | -
MNXR61579_i | UDP + N-acetyl-D-galactosaminyl-polypeptide ⇌ UDP-N-acetyl-D-galactosamine + polypeptide | intracellular | 2.4.1.41 | MetaCyc_FBGN0030930_MONOMER or MetaCyc_FBGN0039596_MONOMER or MetaCyc_FBGN0035375_MONOMER or MetaCyc_FBGN0036527_MONOMER or MetaCyc_FBGN0036528_MONOMER or MetaCyc_FBGN0036529_MONOMER or MetaCyc_FBGN0027558_MONOMER or MetaCyc_FBGN0034025_MONOMER or MetaCyc_FBGN0050463_MONOMER or MetaCyc_FBGN0001970_MONOMER or MetaCyc_FBGN0031530_MONOMER or MetaCyc_FBGN0031681_MONOMER or MetaCyc_FBGN0051776_MONOMER or MetaCyc_FBGN0051956_MONOMER | -
MNXR19827_i | polypeptide ⇌ 2 polypeptide | intracellular | 3.4.11.-, 3.4.11.2, 3.4.21.- | MetaCyc_FBGN0015715_MONOMER or MetaCyc_FBGN0030222_MONOMER or MetaCyc_FBGN0030223_MONOMER or MetaCyc_FBGN0015541_MONOMER or MetaCyc_FBGN0038135_MONOMER or MetaCyc_FBGN0038136_MONOMER or MetaCyc_FBGN0038897_MONOMER or MetaCyc_FBGN0039064_MONOMER or MetaCyc_FBGN0039640_MONOMER or MetaCyc_FBGN0039656_MONOMER or MetaCyc_FBGN0040282_MONOMER or MetaCyc_FBGN0051198_MONOMER or MetaCyc_FBGN0051233_MONOMER or MetaCyc_FBGN0051343_MONOMER or MetaCyc_FBGN0051427_MONOMER or MetaCyc_FBGN0051445_MONOMER or MetaCyc_FBGN0052473_MONOMER or MetaCyc_FBGN0259237_MONOMER or MetaCyc_FBGN0035226_MONOMER or MetaCyc_FBGN0036186_MONOMER or MetaCyc_FBGN0058470_MONOMER or MetaCyc_FBGN0046253_MONOMER or MetaCyc_FBGN0028935_MONOMER or MetaCyc_FBGN0032721_MONOMER | -